One subsystem of IAI1 (AuReMe/MeneVal), a genome-scale metabolic model of an organism or community that the file does not name: 3 reactions and 8 genes.

- 2 acetyl-CoA <=> CoA + acetoacetyl-CoA in the cytosol. Acetyl-CoA acetyltransferase, encoded by (ECIAI1_2954) or (ECIAI1_4038) or (ECIAI1_1397) or (ECIAI1_2419) or (ECIAI1_1489 and ECIAI1_2954).
- (S)-3-hydroxybutanoyl-CoA + NAD+ <=> acetoacetyl-CoA + NADH + H+ in the cytosol. putative 3-hydroxyacyl-CoA dehydrogenase, encoded by (ECIAI1_2418) or (ECIAI1_4039) or (ECIAI1_1488).
- (S)-3-hydroxybutanoyl-CoA <=> H2O + crotonyl-CoA in the cytosol. (S)-3-hydroxybutanoyl-CoA dehydrogenase, encoded by ECIAI1_2418.

Subsystem: pyruvate fermentation to butanol II (engineered)